# Cardiolipin Biosynthesis CL(20:2(11Z,14Z)/18:1(9Z)/20:3(11Z,14Z,17Z)/22:5(4Z,7Z,10Z,13Z,16Z)) (SMP0320971)

Organism: Mus musculus
Category: Metabolite Pathway / Metabolic

## Summary
Cardiolipin (CL) is an important component of the inner mitochondrial membrane where it constitutes about 20% of the total lipid composition. It is essential for the optimal function of numerous enzymes that are involved in mitochondrial energy metabolism (Wikipedia). Cardiolipin biosynthesis occurs mainly in the mitochondria, but there also exists an alternative synthesis route for CDP-diacylglycerol that takes place in the endoplasmic reticulum. This second route may supplement this pathway. All membrane-localized enzymes are coloured dark green in the image. First, dihydroxyacetone phosphate (or glycerone phosphate) from glycolysis is used by the cytosolic enzyme glycerol-3-phosphate dehydrogenase [NAD(+)] to synthesize sn-glycerol 3-phosphate. Second, the mitochondrial outer membrane enzyme glycerol-3-phosphate acyltransferase esterifies an acyl-group to the sn-1 position of sn-glycerol 3-phosphate to form 1-acyl-sn-glycerol 3-phosphate (lysophosphatidic acid or LPA). Third, the enzyme 1-acyl-sn-glycerol-3-phosphate acyltransferase converts LPA into phosphatidic acid (PA or 1,2-diacyl-sn-glycerol 3-phosphate) by esterifying an acyl-group to the sn-2 position of the glycerol backbone. PA is then transferred to the inner mitochondrial membrane to continue cardiolipin synthesis. Fourth, magnesium-dependent phosphatidate cytidylyltransferase catalyzes the conversion of PA into CDP-diacylglycerol. Fifth, CDP-diacylglycerol--glycerol-3-phosphate 3-phosphatidyltransferase synthesizes phosphatidylglycerophosphate (PGP). Sixth, phosphatidylglycerophosphatase and protein-tyrosine phosphatase dephosphorylates PGP to form phosphatidylglycerol (PG). Last, cardiolipin synthase catalyzes the synthesis of cardiolipin by transferring a phosphatidyl group from a second CDP-diacylglycerol to PG. It requires a divalent metal cation cofactor.

## Reactions among these elements
1. Dihydroxyacetone phosphate + NADH => Glycerol 3-phosphate + NAD; catalysed by Glycerol-3-phosphate dehydrogenase [NAD(+)], cytoplasmic (Gpd1)
2. Eicosadienoyl-CoA + Glycerol 3-phosphate => Coenzyme A + LysoPA(20:2(11Z,14Z)/0:0); catalysed by Glycerol-3-phosphate acyltransferase (Gpam)

## Proteins
Glycerol-3-phosphate dehydrogenase [NAD(+)], cytoplasmic (Gpd1, P13707); Glycerol-3-phosphate dehydrogenase [NAD(+)], cytoplasmic (Gpd1, Q5DTS5); 1-Acyl-sn-glycerol-3-phosphate acyltransferase epsilon (Agpat5, Q9D1E8); 1-acyl-sn-glycerol-3-phosphate acyltransferase epsilon (Agpat5, Q8CGN6); Phosphatidate cytidylyltransferase 2 (Cds2, Q99L43); Phosphatidate cytidylyltransferase 2 (Cds2, Q6NSU1); CDP-diacylglycerol--glycerol-3-phosphate 3-phosphatidyltransferase, mitochondrial (Pgs1, Q8BHF7); CDP-diacylglycerol--glycerol-3-phosphate 3-phosphatidyltransferase, mitochondrial (Pgs1, Q8R4R7); Phosphatidylglycerophosphatase and protein-tyrosine phosphatase 1 (Ptpmt1, Q66GT5); Phosphatidylglycerophosphatase and protein-tyrosine phosphatase 1 (Ptpmt1, Q9D622); Glycerol-3-phosphate acyltransferase; Cardiolipin synthase

## Genes in the diagram
Gpam, Crls1

## Metabolites
Coenzyme A; Cytidine monophosphate; Cytidine triphosphate; Dihydroxyacetone phosphate; Eicosadienoyl-CoA; Glycerol 3-phosphate; Hydrogen Ion; LysoPA(20:2(11Z,14Z)/0:0); NAD; NADH; Oleoyl-CoA; PA(20:2(11Z,14Z)/18:1(9Z)); PG(16:0/16:0); Phosphate; Pyrophosphate; Water

## References
PMID 3027100, PMID 3755721, PMID 3015943, PMID 1721057, PMID 16682971, PMID 16141072